Pathway: Nicotinate and nicotinamide metabolism - Acinetobacter sp. NCu2D-2
KEGG pathway aciu00760
Organism: Acinetobacter sp. NCu2D-2 (Prokaryotes > Bacteria > other Gammaproteobacteria > Acinetobacter)
Derived from the reference map by orthology, which does not show that the pathway is active here.
Class: Metabolism > Metabolism of cofactors and vitamins

NAD biosynthesis, aspartate => quinolinate => NAD (module M00115, partly present)
(1) L-Aspartate => Iminoaspartate. L-Aspartate + Oxygen <=> Iminoaspartate + Hydrogen peroxide (R00481, EC 1.4.3.16). Catalysed by L-aspartate oxidase: A3K93_07940.
(2) Iminoaspartate => Quinolinate. Quinolinate + 2 H2O + Orthophosphate <=> Iminoaspartate + Glycerone phosphate (R04292, EC 2.5.1.72). Catalysed by quinolinate synthase: A3K93_02180.
(3) Quinolinate => Nicotinate D-ribonucleotide. Nicotinate D-ribonucleotide + Diphosphate + CO2 <=> Quinolinate + 5-Phospho-alpha-D-ribose 1-diphosphate (R03348, EC 2.4.2.19). Catalysed by nicotinate-nucleotide pyrophosphorylase (carboxylating): A3K93_12970.
(4) Nicotinate D-ribonucleotide <=> Deamino-NAD+. Reaction R03005. No gene is listed for this step.
(5) Deamino-NAD+ => NAD+. ATP + Deamino-NAD+ + L-Glutamine + H2O <=> AMP + Diphosphate + NAD+ + L-Glutamate (R00257, EC 6.3.5.1). Catalysed by NAD+ synthase (glutamine-hydrolysing): A3K93_03465.

Further reactions
  Succinate semialdehyde => Succinate. Succinate semialdehyde + NAD+ + H2O <=> Succinate + NADH + H+ (R00713, EC 1.2.1.16). Catalysed by succinate-semialdehyde dehydrogenase / glutarate-semialdehyde dehydrogenase: gabD (A3K93_02930).
  Succinate semialdehyde => Succinate. Succinate semialdehyde + NADP+ + H2O <=> Succinate + NADPH + H+ (R00714, EC 1.2.1.16, 1.2.1.79). Catalysed by succinate-semialdehyde dehydrogenase / glutarate-semialdehyde dehydrogenase: gabD.
  Nicotinate D-ribonucleotide <=> Nicotinate. Nicotinate D-ribonucleotide + Diphosphate + ADP + Orthophosphate <=> Nicotinate + 5-Phospho-alpha-D-ribose 1-diphosphate + ATP + H2O + H+ (R01724, EC 6.3.4.21). Catalysed by nicotinate phosphoribosyltransferase: A3K93_13075.
  Nicotinate D-ribonucleotide => Nicotinate D-ribonucleoside. Nicotinate D-ribonucleotide + H2O <=> Nicotinate D-ribonucleoside + Orthophosphate (R03346, EC 3.1.3.5). Catalysed by 5'/3'-nucleotidase: A3K93_04395.
  Deamino-NAD+ => Nicotinate D-ribonucleotide. Deamino-NAD+ + H2O <=> AMP + Nicotinate D-ribonucleotide (R03004, EC 3.6.1.22, 3.6.1.9). Catalysed by NAD+ diphosphatase: A3K93_03915; nucleoside triphosphate diphosphatase: A3K93_01890.
  Nicotinamide => Nicotinate. Nicotinamide + H2O <=> Nicotinate + Ammonia (R01268, EC 3.5.1.19). Catalysed by nicotinamidase/pyrazinamidase: A3K93_13020.
  NAD+ => Nicotinamide D-ribonucleotide. NAD+ + H2O <=> AMP + Nicotinamide D-ribonucleotide (R00103, EC 3.6.1.22, 3.6.1.9). Catalysed by NAD+ diphosphatase: A3K93_03915; nucleoside triphosphate diphosphatase: A3K93_01890.
  NAD+ => NADP+. ATP + NAD+ <=> ADP + NADP+ (R00104, EC 2.7.1.23). Catalysed by NAD+ kinase: ppnK (A3K93_07650).
  NAD+ <=> NADP+. NADPH + NAD+ <=> NADP+ + NADH (R00112, EC 1.6.1.1). Catalysed by NAD(P) transhydrogenase: A3K93_04195.
  NAD+ => Nicotinamide. NAD+ + Histone N6-acetyl-L-lysine + H2O <=> Nicotinamide + Histone-L-lysine + O-Acetyl-ADP-ribose + H+ (R10633, EC 2.3.1.286). Catalysed by NAD-dependent protein deacetylase/lipoamidase: A3K93_06540.
  NAD+ => Nicotinamide. NAD+ + Protein N6-acetyl-L-lysine + H2O <=> Nicotinamide + Protein lysine + O-Acetyl-ADP-ribose + H+ (R10634, EC 2.3.1.286). Catalysed by NAD-dependent protein deacetylase/lipoamidase: A3K93_06540.
  NAD+ <=> NADP+. NADPH + NAD+ + H+ <=> NADP+ + NADH + H+ (R13176, EC 7.1.1.1). Catalysed by proton-translocating NAD(P)+ transhydrogenase subunit alpha: A3K93_10050, A3K93_10055; proton-translocating NAD(P)+ transhydrogenase subunit beta: A3K93_10045.
  Nicotinamide D-ribonucleotide => Nicotinate D-ribonucleotide. Nicotinamide D-ribonucleotide + H2O <=> Nicotinate D-ribonucleotide + Ammonia (R02322, EC 3.5.1.42). Catalysed by nicotinamide-nucleotide amidase: A3K93_05725.
  Nicotinamide D-ribonucleotide => Nicotinamide-beta-riboside. Nicotinamide D-ribonucleotide + H2O <=> Nicotinamide-beta-riboside + Orthophosphate (R02323, EC 3.1.3.5). Catalysed by 5'/3'-nucleotidase: A3K93_04395.
